A KEGG organism pathway
Organism: Agrobacterium tumefaciens S33 (Prokaryotes > Bacteria > Alphaproteobacteria > Agrobacterium)
Derived from the reference map by orthology, which does not show that the pathway is active here.

Reaction sequence 1:
1. Acetyl-[acyl-carrier protein] + Malonyl-[acyl-carrier protein] => Acetoacetyl-[acp]. Acetyl-[acyl-carrier protein] + Malonyl-[acyl-carrier protein] <=> Acetoacetyl-[acp] + CO2 + Acyl-carrier protein (R04355, EC 2.3.1.179, 2.3.1.41). Catalysed by 3-oxoacyl-[acyl-carrier-protein] synthase I: AWN88_20355; 3-oxoacyl-[acyl-carrier-protein] synthase II: AWN88_13000, AWN88_13005, AWN88_25065.
2. Acetoacetyl-[acp] => (3R)-3-Hydroxybutanoyl-[acyl-carrier protein]. (3R)-3-Hydroxybutanoyl-[acyl-carrier protein] + NADP+ <=> Acetoacetyl-[acp] + NADPH + H+ (R04533, EC 1.1.1.100). Catalysed by 3-oxoacyl-[acyl-carrier protein] reductase: AWN88_02745, AWN88_06875, AWN88_07420, AWN88_17555, AWN88_17595, AWN88_24570, AWN88_25055.
3. (3R)-3-Hydroxybutanoyl-[acyl-carrier protein] => But-2-enoyl-[acyl-carrier protein]. (3R)-3-Hydroxybutanoyl-[acyl-carrier protein] <=> But-2-enoyl-[acyl-carrier protein] + H2O (R04428, EC 4.2.1.59). Catalysed by 3-hydroxyacyl-[acyl-carrier protein] dehydratase / trans-2-decenoyl-[acyl-carrier protein] isomerase: AWN88_20360; 3-hydroxyacyl-[acyl-carrier-protein] dehydratase: AWN88_02760, AWN88_12225, AWN88_13010.
4. But-2-enoyl-[acyl-carrier protein] => Butyryl-[acp]. Butyryl-[acp] + NAD+ <=> But-2-enoyl-[acyl-carrier protein] + NADH + H+ (R04429, EC 1.3.1.9). Catalysed by enoyl-[acyl-carrier protein] reductase I: AWN88_20350, AWN88_23425. Alternatively: Butyryl-[acp] + NADP+ <=> But-2-enoyl-[acyl-carrier protein] + NADPH + H+ (R04430, EC 1.3.1.10). Catalysed by enoyl-[acyl-carrier protein] reductase I: AWN88_20350, AWN88_23425.
5. Butyryl-[acp] + Malonyl-[acyl-carrier protein] => 3-Oxohexanoyl-[acp]. Butyryl-[acp] + Malonyl-[acyl-carrier protein] <=> 3-Oxohexanoyl-[acp] + CO2 + Acyl-carrier protein (R04952, EC 2.3.1.179, 2.3.1.41). Catalysed by 3-oxoacyl-[acyl-carrier-protein] synthase I: AWN88_20355; 3-oxoacyl-[acyl-carrier-protein] synthase II: AWN88_13000, AWN88_13005, AWN88_25065.
6. 3-Oxohexanoyl-[acp] => (3R)-3-Hydroxyhexanoyl-[acyl-carrier protein]. (3R)-3-Hydroxyhexanoyl-[acyl-carrier protein] + NADP+ <=> 3-Oxohexanoyl-[acp] + NADPH + H+ (R04953, EC 1.1.1.100). Catalysed by 3-oxoacyl-[acyl-carrier protein] reductase: AWN88_02745, AWN88_06875, AWN88_07420, AWN88_17555, AWN88_17595, AWN88_24570, AWN88_25055.
7. (3R)-3-Hydroxyhexanoyl-[acyl-carrier protein] => trans-Hex-2-enoyl-[acp]. (3R)-3-Hydroxyhexanoyl-[acyl-carrier protein] <=> trans-Hex-2-enoyl-[acp] + H2O (R04954, EC 4.2.1.59). Catalysed by 3-hydroxyacyl-[acyl-carrier protein] dehydratase / trans-2-decenoyl-[acyl-carrier protein] isomerase: AWN88_20360; 3-hydroxyacyl-[acyl-carrier-protein] dehydratase: AWN88_02760, AWN88_12225, AWN88_13010.
8. trans-Hex-2-enoyl-[acp] => Hexanoyl-[acp]. Hexanoyl-[acp] + NAD+ <=> trans-Hex-2-enoyl-[acp] + NADH + H+ (R04955, EC 1.3.1.9). Catalysed by enoyl-[acyl-carrier protein] reductase I: AWN88_20350, AWN88_23425. Alternatively: Hexanoyl-[acp] + NADP+ <=> trans-Hex-2-enoyl-[acp] + NADPH + H+ (R04956, EC 1.3.1.10). Catalysed by enoyl-[acyl-carrier protein] reductase I: AWN88_20350, AWN88_23425.
9. Hexanoyl-[acp] + Malonyl-[acyl-carrier protein] => 3-Oxooctanoyl-[acp]. Hexanoyl-[acp] + Malonyl-[acyl-carrier protein] <=> 3-Oxooctanoyl-[acp] + CO2 + Acyl-carrier protein (R04957, EC 2.3.1.179, 2.3.1.41). Catalysed by 3-oxoacyl-[acyl-carrier-protein] synthase I: AWN88_20355; 3-oxoacyl-[acyl-carrier-protein] synthase II: AWN88_13000, AWN88_13005, AWN88_25065.
10. 3-Oxooctanoyl-[acp] => (3R)-3-Hydroxyoctanoyl-[acyl-carrier protein]. (3R)-3-Hydroxyoctanoyl-[acyl-carrier protein] + NADP+ <=> 3-Oxooctanoyl-[acp] + NADPH + H+ (R04536, EC 1.1.1.100). Catalysed by 3-oxoacyl-[acyl-carrier protein] reductase: AWN88_02745, AWN88_06875, AWN88_07420, AWN88_17555, AWN88_17595, AWN88_24570, AWN88_25055.
11. (3R)-3-Hydroxyoctanoyl-[acyl-carrier protein] => trans-Oct-2-enoyl-[acp]. (3R)-3-Hydroxyoctanoyl-[acyl-carrier protein] <=> trans-Oct-2-enoyl-[acp] + H2O (R04537, EC 4.2.1.59). Catalysed by 3-hydroxyacyl-[acyl-carrier protein] dehydratase / trans-2-decenoyl-[acyl-carrier protein] isomerase: AWN88_20360; 3-hydroxyacyl-[acyl-carrier-protein] dehydratase: AWN88_02760, AWN88_12225, AWN88_13010.
12. trans-Oct-2-enoyl-[acp] => Octanoyl-[acp]. Octanoyl-[acp] + NAD+ <=> trans-Oct-2-enoyl-[acp] + NADH + H+ (R04958, EC 1.3.1.9). Catalysed by enoyl-[acyl-carrier protein] reductase I: AWN88_20350, AWN88_23425. Alternatively: Octanoyl-[acp] + NADP+ <=> trans-Oct-2-enoyl-[acp] + NADPH + H+ (R04959, EC 1.3.1.10). Catalysed by enoyl-[acyl-carrier protein] reductase I: AWN88_20350, AWN88_23425.
13. Octanoyl-[acp] + Malonyl-[acyl-carrier protein] => 3-Oxodecanoyl-[acp]. Octanoyl-[acp] + Malonyl-[acyl-carrier protein] <=> 3-Oxodecanoyl-[acp] + CO2 + Acyl-carrier protein (R04960, EC 2.3.1.179, 2.3.1.41). Catalysed by 3-oxoacyl-[acyl-carrier-protein] synthase I: AWN88_20355; 3-oxoacyl-[acyl-carrier-protein] synthase II: AWN88_13000, AWN88_13005, AWN88_25065.
14. 3-Oxodecanoyl-[acp] => (3R)-3-Hydroxydecanoyl-[acyl-carrier protein]. (3R)-3-Hydroxydecanoyl-[acyl-carrier protein] + NADP+ <=> 3-Oxodecanoyl-[acp] + NADPH (R04534, EC 1.1.1.100). Catalysed by 3-oxoacyl-[acyl-carrier protein] reductase: AWN88_02745, AWN88_06875, AWN88_07420, AWN88_17555, AWN88_17595, AWN88_24570, AWN88_25055.
15. (3R)-3-Hydroxydecanoyl-[acyl-carrier protein] => trans-Dec-2-enoyl-[acp]. (3R)-3-Hydroxydecanoyl-[acyl-carrier protein] <=> trans-Dec-2-enoyl-[acp] + H2O (R04535, EC 4.2.1.59). Catalysed by 3-hydroxyacyl-[acyl-carrier protein] dehydratase / trans-2-decenoyl-[acyl-carrier protein] isomerase: AWN88_20360; 3-hydroxyacyl-[acyl-carrier-protein] dehydratase: AWN88_02760, AWN88_12225, AWN88_13010.
16. trans-Dec-2-enoyl-[acp] => Decanoyl-[acp]. Decanoyl-[acp] + NAD+ <=> trans-Dec-2-enoyl-[acp] + NADH + H+ (R04961, EC 1.3.1.9). Catalysed by enoyl-[acyl-carrier protein] reductase I: AWN88_20350, AWN88_23425. Alternatively: Decanoyl-[acp] + NADP+ <=> trans-Dec-2-enoyl-[acp] + NADPH + H+ (R04962, EC 1.3.1.10). Catalysed by enoyl-[acyl-carrier protein] reductase I: AWN88_20350, AWN88_23425.
17. Decanoyl-[acp] + Malonyl-[acyl-carrier protein] => 3-Oxododecanoyl-[acp]. Decanoyl-[acp] + Malonyl-[acyl-carrier protein] <=> 3-Oxododecanoyl-[acp] + CO2 + Acyl-carrier protein (R04963, EC 2.3.1.179, 2.3.1.41). Catalysed by 3-oxoacyl-[acyl-carrier-protein] synthase I: AWN88_20355; 3-oxoacyl-[acyl-carrier-protein] synthase II: AWN88_13000, AWN88_13005, AWN88_25065.
18. 3-Oxododecanoyl-[acp] => (3R)-3-Hydroxydodecanoyl-[acyl-carrier protein]. (3R)-3-Hydroxydodecanoyl-[acyl-carrier protein] + NADP+ <=> 3-Oxododecanoyl-[acp] + NADPH + H+ (R04964, EC 1.1.1.100). Catalysed by 3-oxoacyl-[acyl-carrier protein] reductase: AWN88_02745, AWN88_06875, AWN88_07420, AWN88_17555, AWN88_17595, AWN88_24570, AWN88_25055.
19. (3R)-3-Hydroxydodecanoyl-[acyl-carrier protein] => trans-Dodec-2-enoyl-[acp]. (3R)-3-Hydroxydodecanoyl-[acyl-carrier protein] <=> trans-Dodec-2-enoyl-[acp] + H2O (R04965, EC 4.2.1.59). Catalysed by 3-hydroxyacyl-[acyl-carrier protein] dehydratase / trans-2-decenoyl-[acyl-carrier protein] isomerase: AWN88_20360; 3-hydroxyacyl-[acyl-carrier-protein] dehydratase: AWN88_02760, AWN88_12225, AWN88_13010.
20. trans-Dodec-2-enoyl-[acp] => Dodecanoyl-[acyl-carrier protein]. Dodecanoyl-[acyl-carrier protein] + NAD+ <=> trans-Dodec-2-enoyl-[acp] + NADH + H+ (R04724, EC 1.3.1.9). Catalysed by enoyl-[acyl-carrier protein] reductase I: AWN88_20350, AWN88_23425. Alternatively: Dodecanoyl-[acyl-carrier protein] + NADP+ <=> trans-Dodec-2-enoyl-[acp] + NADPH + H+ (R04725, EC 1.3.1.10). Catalysed by enoyl-[acyl-carrier protein] reductase I: AWN88_20350, AWN88_23425.
21. Dodecanoyl-[acyl-carrier protein] + Malonyl-[acyl-carrier protein] => 3-Oxotetradecanoyl-[acp]. Dodecanoyl-[acyl-carrier protein] + Malonyl-[acyl-carrier protein] <=> 3-Oxotetradecanoyl-[acp] + CO2 + Acyl-carrier protein (R04726, EC 2.3.1.179, 2.3.1.41). Catalysed by 3-oxoacyl-[acyl-carrier-protein] synthase I: AWN88_20355; 3-oxoacyl-[acyl-carrier-protein] synthase II: AWN88_13000, AWN88_13005, AWN88_25065.
22. 3-Oxotetradecanoyl-[acp] => (3R)-3-Hydroxytetradecanoyl-[acyl-carrier protein]. (3R)-3-Hydroxytetradecanoyl-[acyl-carrier protein] + NADP+ <=> 3-Oxotetradecanoyl-[acp] + NADPH + H+ (R04566, EC 1.1.1.100). Catalysed by 3-oxoacyl-[acyl-carrier protein] reductase: AWN88_02745, AWN88_06875, AWN88_07420, AWN88_17555, AWN88_17595, AWN88_24570, AWN88_25055.
23. (3R)-3-Hydroxytetradecanoyl-[acyl-carrier protein] => trans-Tetradec-2-enoyl-[acp]. (3R)-3-Hydroxytetradecanoyl-[acyl-carrier protein] <=> trans-Tetradec-2-enoyl-[acp] + H2O (R04568, EC 4.2.1.59). Catalysed by 3-hydroxyacyl-[acyl-carrier protein] dehydratase / trans-2-decenoyl-[acyl-carrier protein] isomerase: AWN88_20360; 3-hydroxyacyl-[acyl-carrier-protein] dehydratase: AWN88_02760, AWN88_12225, AWN88_13010.
24. trans-Tetradec-2-enoyl-[acp] => Tetradecanoyl-[acp]. Tetradecanoyl-[acp] + NAD+ <=> trans-Tetradec-2-enoyl-[acp] + NADH + H+ (R04966, EC 1.3.1.9). Catalysed by enoyl-[acyl-carrier protein] reductase I: AWN88_20350, AWN88_23425. Alternatively: Tetradecanoyl-[acp] + NADP+ <=> trans-Tetradec-2-enoyl-[acp] + NADPH + H+ (R04967, EC 1.3.1.10). Catalysed by enoyl-[acyl-carrier protein] reductase I: AWN88_20350, AWN88_23425.
25. Tetradecanoyl-[acp] + Malonyl-[acyl-carrier protein] => 3-Oxohexadecanoyl-[acp]. Tetradecanoyl-[acp] + Malonyl-[acyl-carrier protein] <=> 3-Oxohexadecanoyl-[acp] + CO2 + Acyl-carrier protein (R04968, EC 2.3.1.179, 2.3.1.41). Catalysed by 3-oxoacyl-[acyl-carrier-protein] synthase I: AWN88_20355; 3-oxoacyl-[acyl-carrier-protein] synthase II: AWN88_13000, AWN88_13005, AWN88_25065.
26. 3-Oxohexadecanoyl-[acp] => (3R)-3-Hydroxypalmitoyl-[acyl-carrier protein]. (3R)-3-Hydroxypalmitoyl-[acyl-carrier protein] + NADP+ <=> 3-Oxohexadecanoyl-[acp] + NADPH + H+ (R04543, EC 1.1.1.100). Catalysed by 3-oxoacyl-[acyl-carrier protein] reductase: AWN88_02745, AWN88_06875, AWN88_07420, AWN88_17555, AWN88_17595, AWN88_24570, AWN88_25055.
27. (3R)-3-Hydroxypalmitoyl-[acyl-carrier protein] => trans-Hexadec-2-enoyl-[acp]. (3R)-3-Hydroxypalmitoyl-[acyl-carrier protein] <=> trans-Hexadec-2-enoyl-[acp] + H2O (R04544, EC 4.2.1.59). Catalysed by 3-hydroxyacyl-[acyl-carrier protein] dehydratase / trans-2-decenoyl-[acyl-carrier protein] isomerase: AWN88_20360; 3-hydroxyacyl-[acyl-carrier-protein] dehydratase: AWN88_02760, AWN88_12225, AWN88_13010.
28. trans-Hexadec-2-enoyl-[acp] => Hexadecanoyl-[acp]. Hexadecanoyl-[acp] + NAD+ <=> trans-Hexadec-2-enoyl-[acp] + NADH + H+ (R04969, EC 1.3.1.9). Catalysed by enoyl-[acyl-carrier protein] reductase I: AWN88_20350, AWN88_23425. Alternatively: Hexadecanoyl-[acp] + NADP+ <=> trans-Hexadec-2-enoyl-[acp] + NADPH + H+ (R04970, EC 1.3.1.10). Catalysed by enoyl-[acyl-carrier protein] reductase I: AWN88_20350, AWN88_23425.

Reaction sequence 2 (genes listed for only part of it):
1. Acetyl-CoA => Malonyl-CoA. ATP + Acetyl-CoA + HCO3- <=> ADP + Orthophosphate + Malonyl-CoA (R00742, EC 6.4.1.2). Catalysed by acetyl-CoA carboxylase, biotin carboxylase subunit: AWN88_11965; acetyl-CoA carboxylase carboxyl transferase subunit alpha: AWN88_08320; acetyl-CoA carboxylase carboxyl transferase subunit beta: AWN88_19130; acetyl-CoA carboxylase biotin carboxyl carrier protein: AWN88_11970; acetyl-CoA/propionyl-CoA/long-chain acyl-CoA carboxylase, biotin carboxylase, biotin carboxyl carrier protein: AWN88_06580.
2. Malonyl-CoA => Malonyl-[acyl-carrier protein]. Malonyl-CoA + Acyl-carrier protein <=> CoA + Malonyl-[acyl-carrier protein] (R01626, EC 2.3.1.39). Catalysed by [acyl-carrier-protein] S-malonyltransferase: AWN88_25050.
3. From the substrate of step 1: Acetyl-CoA => Acetyl-[acyl-carrier protein]. Reaction R01624. No gene is listed for this step.
4. Acetyl-[acyl-carrier protein] + Malonyl-[acyl-carrier protein] => Acetoacetyl-[acp]. Reaction R04355 (AWN88_20355, AWN88_13000, AWN88_13005, AWN88_25065), as in step 1 of reaction sequence 1.
Alternative to steps 3-4: Acetyl-CoA + Malonyl-[acyl-carrier protein] => Acetoacetyl-[acp]. Acetyl-CoA + Malonyl-[acyl-carrier protein] <=> Acetoacetyl-[acp] + CoA + CO2 (R10707, EC 2.3.1.180). Catalysed by 3-oxoacyl-[acyl-carrier-protein] synthase III: AWN88_05820, AWN88_25475.

Reaction sequence 3 (genes listed for only part of it):
1. Palmitoyl-CoA => trans-Hexadec-2-enoyl-CoA. Palmitoyl-CoA + FAD <=> trans-Hexadec-2-enoyl-CoA + FADH2 (R01279, EC 1.3.8.7). Catalysed by acyl-CoA dehydrogenase: AWN88_00515, AWN88_17750.
2. trans-Hexadec-2-enoyl-CoA <=> (S)-3-Hydroxyhexadecanoyl-CoA. (S)-3-Hydroxyhexadecanoyl-CoA <=> trans-Hexadec-2-enoyl-CoA + H2O (R04738, EC 4.2.1.17). Catalysed by enoyl-CoA hydratase: AWN88_21160; 3-hydroxyacyl-CoA dehydrogenase / enoyl-CoA hydratase / 3-hydroxybutyryl-CoA epimerase: AWN88_21880.
3. (S)-3-Hydroxyhexadecanoyl-CoA <=> 3-Oxopalmitoyl-CoA. (S)-3-Hydroxyhexadecanoyl-CoA + NAD+ <=> 3-Oxopalmitoyl-CoA + NADH + H+ (R04737, EC 1.1.1.35). Catalysed by 3-hydroxyacyl-CoA dehydrogenase / enoyl-CoA hydratase / 3-hydroxybutyryl-CoA epimerase: AWN88_21880.
4. 3-Oxopalmitoyl-CoA <=> Tetradecanoyl-CoA + Acetyl-CoA. Reaction R03991. No gene is listed for this step.
5. Tetradecanoyl-CoA => trans-Tetradec-2-enoyl-CoA. Tetradecanoyl-CoA + FAD <=> trans-Tetradec-2-enoyl-CoA + FADH2 (R03990, EC 1.3.8.7). Catalysed by acyl-CoA dehydrogenase: AWN88_00515, AWN88_17750.
6. trans-Tetradec-2-enoyl-CoA <=> (S)-3-Hydroxytetradecanoyl-CoA. (S)-3-Hydroxytetradecanoyl-CoA <=> trans-Tetradec-2-enoyl-CoA + H2O (R04740, EC 4.2.1.17). Catalysed by enoyl-CoA hydratase: AWN88_21160; 3-hydroxyacyl-CoA dehydrogenase / enoyl-CoA hydratase / 3-hydroxybutyryl-CoA epimerase: AWN88_21880.
7. (S)-3-Hydroxytetradecanoyl-CoA <=> 3-Oxotetradecanoyl-CoA. (S)-3-Hydroxytetradecanoyl-CoA + NAD+ <=> 3-Oxotetradecanoyl-CoA + NADH (R04739, EC 1.1.1.35). Catalysed by 3-hydroxyacyl-CoA dehydrogenase / enoyl-CoA hydratase / 3-hydroxybutyryl-CoA epimerase: AWN88_21880.
8. 3-Oxotetradecanoyl-CoA <=> Lauroyl-CoA + Acetyl-CoA. Reaction R03858. No gene is listed for this step.
9. Lauroyl-CoA => 2-trans-Dodecenoyl-CoA. Lauroyl-CoA + FAD <=> 2-trans-Dodecenoyl-CoA + FADH2 (R03857, EC 1.3.8.7). Catalysed by acyl-CoA dehydrogenase: AWN88_00515, AWN88_17750.
10. 2-trans-Dodecenoyl-CoA <=> (S)-3-Hydroxydodecanoyl-CoA. (S)-3-Hydroxydodecanoyl-CoA <=> 2-trans-Dodecenoyl-CoA + H2O (R04170, EC 4.2.1.17). Catalysed by enoyl-CoA hydratase: AWN88_21160; 3-hydroxyacyl-CoA dehydrogenase / enoyl-CoA hydratase / 3-hydroxybutyryl-CoA epimerase: AWN88_21880.
11. (S)-3-Hydroxydodecanoyl-CoA <=> 3-Oxododecanoyl-CoA. (S)-3-Hydroxydodecanoyl-CoA + NAD+ <=> 3-Oxododecanoyl-CoA + NADH + H+ (R04741, EC 1.1.1.35). Catalysed by 3-hydroxyacyl-CoA dehydrogenase / enoyl-CoA hydratase / 3-hydroxybutyryl-CoA epimerase: AWN88_21880.
12. 3-Oxododecanoyl-CoA <=> Decanoyl-CoA + Acetyl-CoA. Reaction R04742. No gene is listed for this step.
13. Decanoyl-CoA => trans-Dec-2-enoyl-CoA. Decanoyl-CoA + FAD <=> trans-Dec-2-enoyl-CoA + FADH2 (R04754, EC 1.3.8.7). Catalysed by acyl-CoA dehydrogenase: AWN88_00515, AWN88_17750.
14. trans-Dec-2-enoyl-CoA <=> (S)-Hydroxydecanoyl-CoA. (S)-Hydroxydecanoyl-CoA <=> trans-Dec-2-enoyl-CoA + H2O (R04744, EC 4.2.1.17). Catalysed by enoyl-CoA hydratase: AWN88_21160; 3-hydroxyacyl-CoA dehydrogenase / enoyl-CoA hydratase / 3-hydroxybutyryl-CoA epimerase: AWN88_21880.
15. (S)-Hydroxydecanoyl-CoA <=> 3-Oxodecanoyl-CoA. Reaction R04743. No gene is listed for this step.
16. 3-Oxodecanoyl-CoA <=> Octanoyl-CoA + Acetyl-CoA. Reaction R03778. No gene is listed for this step.
17. Octanoyl-CoA => trans-Oct-2-enoyl-CoA. Octanoyl-CoA + FAD <=> trans-Oct-2-enoyl-CoA + FADH2 (R03777, EC 1.3.8.7). Catalysed by acyl-CoA dehydrogenase: AWN88_00515, AWN88_17750.
18. trans-Oct-2-enoyl-CoA <=> (S)-3-Hydroxyoctanoyl-CoA. (S)-3-Hydroxyoctanoyl-CoA <=> trans-Oct-2-enoyl-CoA + H2O (R04746, EC 4.2.1.17). Catalysed by enoyl-CoA hydratase: AWN88_21160; 3-hydroxyacyl-CoA dehydrogenase / enoyl-CoA hydratase / 3-hydroxybutyryl-CoA epimerase: AWN88_21880.
19. (S)-3-Hydroxyoctanoyl-CoA <=> 3-Oxooctanoyl-CoA. (S)-3-Hydroxyoctanoyl-CoA + NAD+ <=> 3-Oxooctanoyl-CoA + NADH + H+ (R04745, EC 1.1.1.35). Catalysed by 3-hydroxyacyl-CoA dehydrogenase / enoyl-CoA hydratase / 3-hydroxybutyryl-CoA epimerase: AWN88_21880.
20. 3-Oxooctanoyl-CoA <=> Hexanoyl-CoA + Acetyl-CoA. Reaction R04747. No gene is listed for this step.
21. Hexanoyl-CoA => trans-Hex-2-enoyl-CoA. Hexanoyl-CoA + FAD <=> trans-Hex-2-enoyl-CoA + FADH2 (R04751, EC 1.3.8.1, 1.3.8.7). Catalysed by butyryl-CoA dehydrogenase: AWN88_09010; acyl-CoA dehydrogenase: AWN88_00515, AWN88_17750.
22. trans-Hex-2-enoyl-CoA <=> (S)-Hydroxyhexanoyl-CoA. (S)-Hydroxyhexanoyl-CoA <=> trans-Hex-2-enoyl-CoA + H2O (R04749, EC 4.2.1.17). Catalysed by enoyl-CoA hydratase: AWN88_21160; 3-hydroxyacyl-CoA dehydrogenase / enoyl-CoA hydratase / 3-hydroxybutyryl-CoA epimerase: AWN88_21880.
23. (S)-Hydroxyhexanoyl-CoA <=> 3-Oxohexanoyl-CoA. (S)-Hydroxyhexanoyl-CoA + NAD+ <=> 3-Oxohexanoyl-CoA + NADH + H+ (R04748, EC 1.1.1.35). Catalysed by 3-hydroxyacyl-CoA dehydrogenase / enoyl-CoA hydratase / 3-hydroxybutyryl-CoA epimerase: AWN88_21880.
24. 3-Oxohexanoyl-CoA <=> Butanoyl-CoA + Acetyl-CoA. Acetyl-CoA + Butanoyl-CoA <=> CoA + 3-Oxohexanoyl-CoA (R01177, EC 2.3.1.9). Catalysed by acetyl-CoA C-acetyltransferase: AWN88_17545, AWN88_18700, AWN88_21875.
25. Butanoyl-CoA <=> Crotonoyl-CoA. Butanoyl-CoA + FAD <=> FADH2 + Crotonoyl-CoA (R01175, EC 1.3.8.1, 1.3.8.7). Catalysed by butyryl-CoA dehydrogenase: AWN88_09010; acyl-CoA dehydrogenase: AWN88_00515, AWN88_17750.
26. Crotonoyl-CoA <=> (S)-3-Hydroxybutanoyl-CoA. (S)-3-Hydroxybutanoyl-CoA <=> Crotonoyl-CoA + H2O (R03026, EC 4.2.1.17). Catalysed by enoyl-CoA hydratase: AWN88_21160; 3-hydroxyacyl-CoA dehydrogenase / enoyl-CoA hydratase / 3-hydroxybutyryl-CoA epimerase: AWN88_21880.
27. (S)-3-Hydroxybutanoyl-CoA <=> Acetoacetyl-CoA. (S)-3-Hydroxybutanoyl-CoA + NAD+ <=> Acetoacetyl-CoA + NADH + H+ (R01975, EC 1.1.1.35). Catalysed by 3-hydroxyacyl-CoA dehydrogenase / enoyl-CoA hydratase / 3-hydroxybutyryl-CoA epimerase: AWN88_21880.
28. Acetoacetyl-CoA <=> Acetyl-CoA. 2 Acetyl-CoA <=> CoA + Acetoacetyl-CoA (R00238, EC 2.3.1.9). Catalysed by acetyl-CoA C-acetyltransferase: AWN88_17545, AWN88_18700, AWN88_21875.

Further reactions:
Hexadecanoic acid => Palmitoyl-CoA. ATP + Hexadecanoic acid + CoA <=> AMP + Palmitoyl-CoA + Diphosphate (R01280, EC 6.2.1.3). Catalysed by long-chain-fatty-acid---CoA ligase: AWN88_21570.
Hexadecanoyl-[acp] => 3-Oxostearoyl-[acp]. Hexadecanoyl-[acp] + Malonyl-[acyl-carrier protein] <=> 3-Oxostearoyl-[acp] + Acyl-carrier protein + CO2 (R07762, EC 2.3.1.179, 2.3.1.41). Catalysed by 3-oxoacyl-[acyl-carrier-protein] synthase I: AWN88_20355; 3-oxoacyl-[acyl-carrier-protein] synthase II: AWN88_13000, AWN88_13005, AWN88_25065.
3-Oxostearoyl-[acp] => (3R)-3-Hydroxyoctadecanoyl-[acyl-carrier protein]. 3-Oxostearoyl-[acp] + NADPH + H+ <=> (3R)-3-Hydroxyoctadecanoyl-[acyl-carrier protein] + NADP+ (R07763, EC 1.1.1.100). Catalysed by 3-oxoacyl-[acyl-carrier protein] reductase: AWN88_02745, AWN88_06875, AWN88_07420, AWN88_17555, AWN88_17595, AWN88_24570, AWN88_25055.
(3R)-3-Hydroxyoctadecanoyl-[acyl-carrier protein] => (2E)-Octadecenoyl-[acp]. (3R)-3-Hydroxyoctadecanoyl-[acyl-carrier protein] <=> (2E)-Octadecenoyl-[acp] + H2O (R07764, EC 2.3.1.-, 4.2.1.-). Catalysed by 3-hydroxyacyl-[acyl-carrier-protein] dehydratase: AWN88_02760, AWN88_12225, AWN88_13010.
(2E)-Octadecenoyl-[acp] => Octadecanoyl-[acyl-carrier protein]. (2E)-Octadecenoyl-[acp] + NADH + H+ <=> Octadecanoyl-[acyl-carrier protein] + NAD+ (R07765, EC 1.3.1.9). Catalysed by enoyl-[acyl-carrier protein] reductase I: AWN88_20350, AWN88_23425.

The pathway described above: Fatty acid metabolism - Agrobacterium tumefaciens S33
KEGG pathway ata01212
Class: Pathway map

Modules complete in this genome:
beta-Oxidation, acyl-CoA synthesis (M00086)
Fatty acid biosynthesis, initiation (M00082)
Fatty acid biosynthesis, elongation (M00083)
